Pathway: Citrate cycle (TCA cycle) - Bacillus thuringiensis HD-771
KEGG pathway bti00020
Organism: Bacillus thuringiensis HD-771 (Prokaryotes > Bacteria > Bacilli > Bacillus)
Projected from a reference pathway through KEGG orthologs, so not all of it need apply to this organism.
Class: Metabolism > Carbohydrate metabolism

[Citrate cycle (TCA cycle, Krebs cycle) (module M00009, complete in this genome)]
1. Acetyl-CoA + Oxaloacetate <=> Citrate. Citrate + CoA <=> Acetyl-CoA + H2O + Oxaloacetate (R00351, EC 2.3.3.1, 2.3.3.5). Catalysed by citrate synthase: BTG_08405, BTG_25890.
2. Citrate <=> Isocitrate. Citrate <=> cis-Aconitate + H2O (R01325, EC 4.2.1.3). Catalysed by aconitate hydratase: BTG_01280. Then: Isocitrate <=> cis-Aconitate + H2O (R01900, EC 4.2.1.3). Catalysed by aconitate hydratase: BTG_01280. Alternatively: Citrate <=> Isocitrate (R01324, EC 4.2.1.3). Catalysed by aconitate hydratase: BTG_01280.
3. Isocitrate => 2-Oxoglutarate. Isocitrate + NADP+ <=> Oxalosuccinate + NADPH + H+ (R01899, EC 1.1.1.42). Catalysed by isocitrate dehydrogenase: BTG_25895. Then: Oxalosuccinate <=> 2-Oxoglutarate + CO2 (R00268, EC 1.1.1.42). Catalysed by isocitrate dehydrogenase: BTG_25895. Alternatively: Isocitrate + NADP+ <=> 2-Oxoglutarate + CO2 + NADPH + H+ (R00267, EC 1.1.1.42). Catalysed by isocitrate dehydrogenase: BTG_25895.
4. 2-Oxoglutarate + Enzyme N6-(lipoyl)lysine => [Dihydrolipoyllysine-residue succinyltransferase] S-succinyldihydrolipoyllysine. 2-Oxoglutarate + Thiamin diphosphate <=> 3-Carboxy-1-hydroxypropyl-ThPP + CO2 (R00621, EC 1.2.4.2). Catalysed by 2-oxoglutarate dehydrogenase E1 component: sucA (BTG_14475). Then: 3-Carboxy-1-hydroxypropyl-ThPP + Enzyme N6-(lipoyl)lysine <=> [Dihydrolipoyllysine-residue succinyltransferase] S-succinyldihydrolipoyllysine + Thiamin diphosphate (R03316, EC 1.2.4.2). Catalysed by 2-oxoglutarate dehydrogenase E1 component: sucA. Alternatively: 2-Oxoglutarate + Enzyme N6-(lipoyl)lysine <=> [Dihydrolipoyllysine-residue succinyltransferase] S-succinyldihydrolipoyllysine + CO2 (R01700, EC 1.2.4.2). Catalysed by 2-oxoglutarate dehydrogenase E1 component: sucA.
5. [Dihydrolipoyllysine-residue succinyltransferase] S-succinyldihydrolipoyllysine <=> Succinyl-CoA + Enzyme N6-(dihydrolipoyl)lysine. Succinyl-CoA + Enzyme N6-(dihydrolipoyl)lysine <=> CoA + [Dihydrolipoyllysine-residue succinyltransferase] S-succinyldihydrolipoyllysine (R02570, EC 2.3.1.61). Catalysed by 2-oxoglutarate dehydrogenase E2 component (dihydrolipoamide succinyltransferase): BTG_14480.
6. Enzyme N6-(dihydrolipoyl)lysine <=> Enzyme N6-(lipoyl)lysine. Enzyme N6-(dihydrolipoyl)lysine + NAD+ <=> Enzyme N6-(lipoyl)lysine + NADH + H+ (R07618, EC 1.8.1.4). Catalysed by dihydrolipoyl dehydrogenase: acoL (BTG_05825), BTG_28585, BTG_29580.
* Alternative to steps 4-5: 2-Oxoglutarate <=> Succinyl-CoA. 2 Reduced ferredoxin + Succinyl-CoA + CO2 + 2 H+ <=> 2 Oxidized ferredoxin + 2-Oxoglutarate + CoA (R01197, EC 1.2.7.11, 1.2.7.3). Catalysed by 2-oxoglutarate/2-oxoacid ferredoxin oxidoreductase subunit alpha: BTG_00370; 2-oxoglutarate/2-oxoacid ferredoxin oxidoreductase subunit beta: BTG_00375.
7. Succinyl-CoA <=> Succinate. ATP + Succinate + CoA <=> ADP + Orthophosphate + Succinyl-CoA (R00405, EC 6.2.1.5). Catalysed by succinyl-CoA synthetase alpha subunit: BTG_00075; succinyl-CoA synthetase beta subunit: sucC (BTG_00070). Alternatively: Succinyl-CoA + Acetate <=> Acetyl-CoA + Succinate (R10343, EC 2.8.3.18). Catalysed by succinyl-CoA:acetate CoA-transferase: BTG_11470.
8. Succinate <=> Fumarate. Quinone + Succinate <=> Hydroquinone + Fumarate (R02164, EC 1.3.5.1). Catalysed by succinate dehydrogenase flavoprotein subunit: sdhA (BTG_26295); succinate dehydrogenase iron-sulfur subunit: sdhB (BTG_26300); succinate dehydrogenase cytochrome b subunit: BTG_26290.
9. Fumarate <=> (S)-Malate. (S)-Malate <=> Fumarate + H2O (R01082, EC 4.2.1.2). Catalysed by fumarate hydratase, class I: BTG_18745; fumarate hydratase, class II: fumC (BTG_12150).
10. (S)-Malate => Oxaloacetate. (S)-Malate + NAD+ <=> Oxaloacetate + NADH + H+ (R00342, EC 1.1.1.37). Catalysed by malate dehydrogenase: BTG_25900. Alternatively: (S)-Malate + Quinone <=> Oxaloacetate + Hydroquinone (R00361, EC 1.1.5.4). Catalysed by malate dehydrogenase (quinone): BTG_04540.

[Pyruvate oxidation, pyruvate => acetyl-CoA (module M00307, complete in this genome)]
1. Pyruvate + Thiamin diphosphate => 2-(alpha-Hydroxyethyl)thiamine diphosphate. Pyruvate + Thiamin diphosphate <=> 2-(alpha-Hydroxyethyl)thiamine diphosphate + CO2 (R00014, EC 1.2.4.1). Catalysed by pyruvate dehydrogenase E1 component subunit alpha: BTG_29565; pyruvate dehydrogenase E1 component subunit beta: BTG_29570.
2. 2-(alpha-Hydroxyethyl)thiamine diphosphate + Enzyme N6-(lipoyl)lysine <=> [Dihydrolipoyllysine-residue acetyltransferase] S-acetyldihydrolipoyllysine + Thiamin diphosphate (R03270, EC 1.2.4.1). Catalysed by pyruvate dehydrogenase E1 component subunit alpha: BTG_29565; pyruvate dehydrogenase E1 component subunit beta: BTG_29570.
3. [Dihydrolipoyllysine-residue acetyltransferase] S-acetyldihydrolipoyllysine <=> Acetyl-CoA + Enzyme N6-(dihydrolipoyl)lysine. Acetyl-CoA + Enzyme N6-(dihydrolipoyl)lysine <=> CoA + [Dihydrolipoyllysine-residue acetyltransferase] S-acetyldihydrolipoyllysine (R02569, EC 2.3.1.12). Catalysed by pyruvate dehydrogenase E2 component (dihydrolipoyllysine-residue acetyltransferase): BTG_05505, BTG_29575.
* Alternative to steps 1-3: Pyruvate => Acetyl-CoA. Pyruvate + CoA + NAD+ <=> Acetyl-CoA + CO2 + NADH + H+ (R00209, EC 1.2.1.104). Catalysed by pyruvate dehydrogenase E1 component subunit alpha: BTG_29565; pyruvate dehydrogenase E1 component subunit beta: BTG_29570; dihydrolipoyl dehydrogenase: acoL, BTG_28585, BTG_29580; pyruvate dehydrogenase E2 component (dihydrolipoyllysine-residue acetyltransferase): BTG_05505, BTG_29575. Alternatively: 2 Reduced ferredoxin + Acetyl-CoA + CO2 + 2 H+ <=> 2 Oxidized ferredoxin + Pyruvate + CoA (R01196, EC 1.2.7.11). Catalysed by 2-oxoglutarate/2-oxoacid ferredoxin oxidoreductase subunit alpha: BTG_00370; 2-oxoglutarate/2-oxoacid ferredoxin oxidoreductase subunit beta: BTG_00375.
4. Enzyme N6-(dihydrolipoyl)lysine <=> Enzyme N6-(lipoyl)lysine. Reaction R07618 (acoL, BTG_28585, BTG_29580), as in step 6 of module M00009.

[Further reactions]
* Oxaloacetate => Phosphoenolpyruvate. ATP + Oxaloacetate <=> ADP + Phosphoenolpyruvate + CO2 (R00341, EC 4.1.1.49). Catalysed by phosphoenolpyruvate carboxykinase (ATP): BTG_25040.
* Pyruvate => Oxaloacetate. ATP + Pyruvate + HCO3- <=> ADP + Orthophosphate + Oxaloacetate (R00344, EC 6.4.1.1). Catalysed by pyruvate carboxylase: BTG_29695.

[Modules complete in this genome]
* Citrate cycle, first carbon oxidation, oxaloacetate => 2-oxoglutarate (M00010)
* Citrate cycle, second carbon oxidation, 2-oxoglutarate => oxaloacetate (M00011)
* Gluconeogenesis, oxaloacetate => fructose-6P (M00003)
* Citrate cycle (TCA cycle, Krebs cycle) (M00009)
* Pyruvate oxidation, pyruvate => acetyl-CoA (M00307)
* Methylcitrate cycle (M00982)
